# Phospholipid Biosynthesis CL(14:0/16:1(9Z)/18:1(9Z)/18:1(11Z)) (PW758464)

Organism: Escherichia coli
Category: Metabolic

## Summary
Phospholipids are membrane components in E. coli. The major phospholipids of E. coli are phosphatidylethanolamine, phosphatidylglycerol and cardiolipin. All phospholipids contain sn-glycerol-3-phosphate esterified with fatty acids at the sn-1 and sn-2 positions. The reaction starts from a glycerone phosphate (dihydroxyacetone phosphate) produced in glycolysis. The glycerone phosphate is transformed to a sn-glycerol 3-phosphate (glycerol 3 phosphate) by NADPH driven glycerol-3-phosphate dehydrogenase. Sn-glycerol 3-phosphate is transformed to a 1-acyl-sn-glycerol 3-phosphate(1-oleyl-2-lyso-phosphatidate , 1-palmitoylglycerol 3-phosphate , 1-stearoyl-sn-glycerol 3-phosphate). This can be achieve by a sn-glycerol-3-phosphate 1-0-acyltransferase that interacts either with a long-chain acyl-CoA or with an acyl-[acp]. The 1-acyl-sn-glycerol 3-phosphate is transformed into a 1,2-diacyl-sn-glycerol 3-phosphate through a 1-acylglycerol-3-phosphate O-acyltransferase. This compound is then converted into a CPD-diacylglycerol through a CTP (phosphatidate cytididyltransferase. CPD-diacylglycerol can be transformed either to a L-1-phosphatidylserine or a L-1-phosphatidylglycerol-phosphate through a phosphatidylserine synthase or a phosphatidylglycerophosphate synthase respectively. The L-1-phosphatidylserine transforms into L-1-phosphatidylethanolamine through a phosphatidylserine decarboxylase, o the other hand L-1-phosphatidylglycerol-phosphate gets transformed into a L-1-phosphatidyl-glycerol through a phosphatidylglycerophosphatase. These 2 products combines produce a cardiolipin and a ethanolamine. The L-1 phosphatidyl-glycerol can also interact with cardiolipin synthase resulting in a glycerol and a cardiolipin.

## References
PMID 26443744